One subsystem of AGORA2 Salmonella enterica subsp enterica serovar Agona str 57 A 08, a genome-scale metabolic model of Salmonella enterica subsp enterica serovar Agona str 57 A 08, version 2.01: 4 reactions and 6 genes.

1. Adenine Phosphoribosyltransferase, EC 2.4.2.7, 2.4.2.8
   Adenine + 5-Phospho-alpha-D-ribose 1-diphosphate → AMP + Diphosphate  (cytosol)
   Genes: WP_000127350.1 or SA57_RS11980

2. Guanine Phosphoribosyltransferase, EC 2.4.2.22, 2.4.2.7, 2.4.2.8
   Guanine + 5-Phospho-alpha-D-ribose 1-diphosphate → GMP + Diphosphate  (cytosol)
   Genes: SA57_RS14315 or SA57_RS20390

3. Hypoxanthine Phosphoribosyltransferase (Hypoxanthine), EC 2.4.2.8
   Hypoxanthine + 5-Phospho-alpha-D-ribose 1-diphosphate → IMP + Diphosphate  (cytosol)
   Genes: SA57_RS14315

4. uracil phosphoribosyltransferase, EC 2.4.2.9
   5-Phospho-alpha-D-ribose 1-diphosphate + uracil → Diphosphate + UMP  (cytosol)
   Genes: (WP_000706208.1 or SA57_RS01555) and unknown gene

Genes: WP_000127350.1, SA57_RS11980, SA57_RS14315, SA57_RS20390, WP_000706208.1, SA57_RS01555

Subsystem: Nucleotide salvage pathway